Wolbachia sp. endosymbiont of Drosophila melanogaster SEED model (ModelSEED/ProjectNotebooks): genome-scale metabolic model of Wolbachia sp.
File Wolbachia sp. endosymbiont of Drosophila melanogaster.xml in the GitHub repository ModelSEED/ProjectNotebooks.

The model has 660 reactions, 666 metabolites and 314 genes. Metabolites by compartment: cytosol 599, extracellular 67.

Subsystems (reactions, genes):
- Reactions with no subsystem: 436, 196
- Exchange and demand reactions: 34, 0
- Fatty Acid Biosynthesis FASII: 33, 11
- TCA Cycle: 13, 15
- pyrimidine conversions: 12, 6
- De Novo Purine Biosynthesis: 11, 12
- Folate Biosynthesis: 10, 8
- Riboflavin, FMN and FAD metabolism: 8, 6
- Heme and Siroheme Biosynthesis: 8, 7
- Purine conversions: 8, 7
- Mevalonate Branch of Isoprenoid Biosynthesis: 8, 5
- Ubiquinone Biosynthesis: 7, 8
- Isoprenoid Biosynthesis: 5, 3
- Glycolysis and Gluconeogenesis: 5, 5
- Lysine Biosynthesis DAP Pathway: 5, 5
- Pentose phosphate pathway: 4, 3
- Pyridoxin (Vitamin B6) Biosynthesis: 4, 3
- Glutamine, Glutamate, Aspartate and Asparagine Biosynthesis: 4, 4
- Sialic Acid Metabolism: 3, 3
- Pyruvate metabolism II: acetyl-CoA, acetogenesis from pyruvate: 3, 3
- MLST: 3, 2
- Proline, 4-hydroxyproline uptake and utilization: 3, 1
- Coenzyme A Biosynthesis: 2, 2
- Threonine and Homoserine Biosynthesis: 2, 2
- Formaldehyde assimilation: Ribulose monophosphate pathway: 2, 2
- Arginine Biosynthesis: 2, 3
- Pterin biosynthesis: 2, 1
- Glycerol and Glycerol-3-phosphate Uptake and Utilization: 2, 1
- Thiamin biosynthesis: 2, 3
- Pyruvate metabolism I: anaplerotic reactions, PEP: 2, 2
- Methionine Biosynthesis: 2, 2
- Protection from Reactive Oxygen Species: 1, 1
- One-carbon metabolism by tetrahydropterines: 1, 1
- Glycine cleavage system: 1, 1
- Glutathione synthesis: 1, 1
- D-ribose utilization: 1, 1
- Arginine and Ornithine Degradation: 1, 1
- Nudix proteins (nucleoside triphosphate hydrolases): 1, 1
- NAD and NADP cofactor biosynthesis global: 1, 1
- Calvin-Benson cycle: 1, 1
- Serine-glyoxylate cycle: 1, 1
- Menaquinone and Phylloquinone Biosynthesis: 1, 1
- tRNA processing: 1, 3
- Glu-tRNA(Gln) transamidation: 1, 1
- Terminal cytochrome C oxidases: 1, 3
- Biotin biosynthesis: 1, 2

Biomass reaction Biomass: 40 H2O + 40 ATP + 4.08263e-06 NAD + 3.64737e-06 NADP + 3.53757e-06 CoA + 1.53563e-05 PPi + 3.45173e-06 FAD + 1.09866e-05 Pyridoxal phosphate + 6.77369e-06 S-Adenosyl-L-methionine + 7.81128e-06 AMP + 4.4018e-06 Heme + 4.914e-05 Mn2+ + 6.12858e-06 GDP + 4.158e-05 Zn2+ + 5.19751e-06 GTP + 8.83236e-06 GSH + 8.39349e-06 CMP + 2.81532e-05 Sulfate + 5.63063e-06 CTP + 4.29e-05 Cu2+ + 6.75676e-05 Ca2+ + 6.10091e-06 Tetrahydrofolate + 6.73991e-06 CDP + 7.72201e-05 Cl- + 7.46603e-06 GMP + 4.58085e-05 Co2+ + 5.73822e-06 10-Formyltetrahydrofolate + 6.93001e-05 K+ + 7.18804e-06 Riboflavin + 0.000112613 Mg + 5.91401e-06 5-Methyltetrahydrofolate + 6.76407e-05 Bactoprenyl diphosphate + 4.82625e-05 Fe2+ + 4.82625e-05 fe3 + 0.025 DNA + 0.05 mRNA + 0.5 Protein + 7.5706e-06 ACP + 1.49844e-05 core oligosaccharide lipid A + 1.67336e-05 phosphatidylethanolamine dioctadecanoyl + 1.60875e-05 Phosphatidylglycerol dioctadecanoyl + 3.72273e-06 Ubiquinone-8 + 3.15338e-05 Peptidoglycan polymer (n subunits) + 1.73853e-05 Diisoheptadecanoylphosphatidylethanolamine + 1.73853e-05 Dianteisoheptadecanoylphosphatidylethanolamine + 1.66889e-05 Diisoheptadecanoylphosphatidylglycerol + 1.66889e-05 Dianteisoheptadecanoylphosphatidylglycerol => 40 ADP + 40 Phosphate + 40 H+ + Biomass + 7.5706e-06 apo-ACP + 3.15338e-05 Peptidoglycan polymer (n-1 subunits)